Organism: Homo sapiens
Category: Metabolite Pathway / Metabolic

Reactions
1. NADH + Dihydroxyacetone phosphate + Hydrogen Ion => NAD + Glycerol 3-phosphate; catalyst: Glycerol-3-phosphate dehydrogenase [NAD(+)], cytoplasmic (GPD1)
2. Oleoyl-CoA + Glycerol 3-phosphate => Coenzyme A + LPA(18:1(9Z)/0:0); catalyst: Glycerol-3-phosphate acyltransferase 1, mitochondrial (GPAM)
3. Docosahexaenoyl-CoA + LPA(18:1(9Z)/0:0) => Coenzyme A + PA(18:1(9Z)/22:6(4Z,7Z,10Z,13Z,16Z,19Z)); catalyst: 1-acyl-sn-glycerol-3-phosphate acyltransferase alpha (AGPAT1)
4. Water + PA(18:1(9Z)/22:6(4Z,7Z,10Z,13Z,16Z,19Z)) => DG(18:1(9Z)/22:6(4Z,7Z,10Z,13Z,16Z,19Z)/0:0) + Phosphate; catalyst: Phosphatidate phosphatase LPIN1 (LPIN1)
5. DG(18:1(9Z)/22:6(4Z,7Z,10Z,13Z,16Z,19Z)/0:0) + Erucoyl-CoA => Coenzyme A + TG(18:1(9Z)/22:6(4Z,7Z,10Z,13Z,16Z,19Z)/22:1(13Z)); catalyst: Diacylglycerol O-acyltransferase 1 (DGAT1)

Linked pathways
Glycolysis via Dihydroxyacetone phosphate

Proteins
Glycerol-3-phosphate acyltransferase 1, mitochondrial (GPAM, Q9HCL2); Glycerol-3-phosphate dehydrogenase [NAD(+)], cytoplasmic (GPD1, P21695); 1-acyl-sn-glycerol-3-phosphate acyltransferase alpha (AGPAT1, Q99943); Diacylglycerol O-acyltransferase 1 (DGAT1, O75907); Phosphatidate phosphatase LPIN1 (LPIN1, Q14693)

Metabolites
Coenzyme A; DG(18:1(9Z)/22:6(4Z,7Z,10Z,13Z,16Z,19Z)/0:0); Dihydroxyacetone phosphate; Docosahexaenoyl-CoA; Erucoyl-CoA; Glycerol 3-phosphate; Hydrogen Ion; LPA(18:1(9Z)/0:0); NAD; NADH; Oleoyl-CoA; PA(18:1(9Z)/22:6(4Z,7Z,10Z,13Z,16Z,19Z)); Phosphate; TG(18:1(9Z)/22:6(4Z,7Z,10Z,13Z,16Z,19Z)/22:1(13Z)); Water

Summary
A triglyceride (TG, triacylglycerol, TAG, or triacylglyceride) is an ester derived from glycerol and three fatty acids. Triglycerides are the main constituents of body fat in humans and other animals, as well as vegetable fat. They are also present in the blood to enable the bidirectional transference of adipose fat and blood glucose from the liver, and are a major component of human skin oils. (Wikipedia) De novo biosynthesis of triglycerides is also known as the phosphatidic acid pathway, and it is mainly associated with the liver and adipose tissue. All membrane-localized enzymes are coloured dark green in the image. First, dihydroxyacetone phosphate (or glycerone phosphate) from glycolysis is used by the cytosolic enzyme glycerol-3-phosphate dehydrogenase [NAD(+)] to synthesize sn-glycerol 3-phosphate. Second, the mitochondrial outer membrane enzyme glycerol-3-phosphate acyltransferase esterifies an acyl-group to the sn-1 position of sn-glycerol 3-phosphate to form 1-acyl-sn-glycerol 3-phosphate (lysophosphatidic acid or LPA). The next three steps are localized to the endoplasmic reticulum membrane. The enzyme 1-acyl-sn-glycerol-3-phosphate acyltransferase converts LPA into phosphatidic acid (1,2-diacyl-sn-glycerol 3-phosphate) by esterifying an acyl-group to the sn-2 position of the glycerol backbone. Next, magnesium-dependent phosphatidate phosphatase catalyzes the conversion of phosphatidic acid into diacylglycerol. Last, the enzyme diacylglycerol O-acyltransferase synthesizes triacylglycerol from diacylglycerol and a fatty acyl-CoA.

References
PMID 18238778, PMID 21873652, PMID 16214399, PMID 8944226, PMID 24549054, PMID 7772607, PMID 14702039, PMID 17974005

Pathway: De Novo Triacylglycerol Biosynthesis TG(18:1(9Z)/22:6(4Z,7Z,10Z,13Z,16Z,19Z)/22:1(13Z)) (SMP0022552, PW023427)